EMBL GEMs Corynebacterium variabile NRRL B 4201: Vitamins and Cofactor Biosynthesis
Organism: Corynebacterium variabile NRRL B 4201
4 reactions and 4 genes.
The model file names no subsystems; reactions are grouped by the subsystem or pathway that their identifiers have in BiGG, VMH, KEGG or MetaCyc, so a group may be only a fragment of its pathway.

reaction | equation | compartment | EC | gene rule | PMID
Acyl Carrier Protein Synthase | CoA + H2O => 2 H+ + Pantetheine 4'-phosphate + Adenosine 3',5'-bisphosphate | cytosol | 3.6.1.- | WP_030203561.1 | -
2C-methyl-D-erythritol 2,4 cyclodiphosphate dehydratase | 2-C-methyl-D-erythritol 2,4-cyclodiphosphate + H+ + Ferredoxin (reduced form 4:2) => 1-hydroxy-2-methyl-2-(E)-butenyl 4-diphosphate + H2O + Ferredoxin (oxidized form 4:2) | cytosol | - | WP_030146609.1 | -
5,10-methylenetetrahydrofolate reductase (FADH2) | FADH2 + H+ + 5,10-Methylenetetrahydrofolate => 5-Methyltetrahydrofolate + FAD | cytosol | 1.7.99.5 | WP_030197270.1 | -
Phosphopantothenate-cysteine ligase | D-4'-Phosphopantothenate + CTP + L-Cysteine => N-((R)-4-Phosphopantothenoyl)-L-cysteine + CDP + H+ + Phosphate | cytosol | 6.3.2.5 | WP_030201889.1 | -

Genes: WP_030203561.1, WP_030146609.1, WP_030197270.1, WP_030201889.1